One subsystem of bin_15_metaspades (gzampieri/coco_paper), a genome-scale metabolic model of an organism or community that the file does not name: 4 reactions and 3 genes.
The model file names no subsystems; reactions are grouped by the subsystem or pathway that their identifiers have in BiGG, VMH, KEGG or MetaCyc, so a group may be only a fragment of its pathway.

1. Allantoin transport in via proton symport
   Allantoin [extracellular space] + H+ [extracellular space] ⇌ Allantoin [cytosol] + H+ [cytosol]

2. Deoxyadenosine kinase, EC 2.7.1.76
   ATP + Deoxyadenosine → ADP + DAMP + H+  (cytosol)
   Genes: bin_15_metaspades__1_77

3. Deoxyguanosine kinase, EC 2.7.1.113, 2.7.1.145, 2.7.1.74
   ATP + Deoxyguanosine → ADP + DGMP + H+  (cytosol)
   Genes: bin_15_metaspades__6_115

4. Nucleoside diphosphate kinase  ATPIDP, EC 2.7.4.6
   ATP + IDP → ADP + ITP  (cytosol)
   Genes: bin_15_metaspades__17_12

Genes: bin_15_metaspades__1_77, bin_15_metaspades__6_115, bin_15_metaspades__17_12

Subsystem: Purine metabolism